One subsystem of AGORA2 Enterococcus faecium 1231501, a genome-scale metabolic model of Enterococcus faecium 1231501, version 2.01: 7 reactions and 10 genes.

1. Citrate Lyase, EC 4.1.3.6
   Citrate → Acetate + Oxaloacetate  (cytosol)
   Genes: EFRG_RS16450 or EFRG_RS16455 or EFRG_RS16445
   Rhea 10763; KEGG R00362; MetaNetX MNXR96731

2. Malate Dehydrogenase, EC 1.1.1.299, 1.1.1.37
   L-malate + NAD+ ⇌ H+ + NADH + Oxaloacetate  (cytosol)
   Genes: 565658.4.2259_38.peg or 565658.4.758_38.peg
   Rhea 21435; KEGG R00342; MetaNetX MNXR101439

3. ITP oxaloacetate carboxy lyase adding ITP phosphoenolpyruvate forming, irreversible
   ITP(3-) + Oxaloacetate → CO2 + IDP(3-) + Phosphoenolpyruvate  (cytosol)
   Genes: EFRG_RS06925 or coaC [WP_002287045.1]

4. phosphoenolpyruvate carboxykinase, EC 4.1.1.49
   ATP + Oxaloacetate → ADP + CO2 + Phosphoenolpyruvate  (cytosol)
   Genes: 565658.4.585_20.peg

5. malic enzyme (NAD), EC 1.1.1.38
   L-malate + NAD+ → CO2 + NADH + Pyruvate  (cytosol)
   Genes: EFRG_RS07155
   MetaNetX MNXR3470

6. fumarate reductase, EC 1.3.99.1
   Fumarate + Ubiquinol-8 → Ubiquinone-8 + Succinate  (cytosol)

7. succinate dehydrogenase, EC 1.3.5.2
   FAD + Succinate ⇌ FADH2 + Fumarate  (cytosol)
   Genes: EFRG_RS06905
   MetaNetX MNXR82874

Subsystem: Citric acid cycle